Cardiolipin Biosynthesis CL(18:4(6Z,9Z,12Z,15Z)/20:2(11Z,14Z)/14:0/18:0) (SMP0329396)

Organism: Mus musculus
Category: Metabolite Pathway / Metabolic

Description
Cardiolipin (CL) is an important component of the inner mitochondrial membrane where it constitutes about 20% of the total lipid composition. It is essential for the optimal function of numerous enzymes that are involved in mitochondrial energy metabolism (Wikipedia). Cardiolipin biosynthesis occurs mainly in the mitochondria, but there also exists an alternative synthesis route for CDP-diacylglycerol that takes place in the endoplasmic reticulum. This second route may supplement this pathway. All membrane-localized enzymes are coloured dark green in the image. First, dihydroxyacetone phosphate (or glycerone phosphate) from glycolysis is used by the cytosolic enzyme glycerol-3-phosphate dehydrogenase [NAD(+)] to synthesize sn-glycerol 3-phosphate. Second, the mitochondrial outer membrane enzyme glycerol-3-phosphate acyltransferase esterifies an acyl-group to the sn-1 position of sn-glycerol 3-phosphate to form 1-acyl-sn-glycerol 3-phosphate (lysophosphatidic acid or LPA). Third, the enzyme 1-acyl-sn-glycerol-3-phosphate acyltransferase converts LPA into phosphatidic acid (PA or 1,2-diacyl-sn-glycerol 3-phosphate) by esterifying an acyl-group to the sn-2 position of the glycerol backbone. PA is then transferred to the inner mitochondrial membrane to continue cardiolipin synthesis. Fourth, magnesium-dependent phosphatidate cytidylyltransferase catalyzes the conversion of PA into CDP-diacylglycerol. Fifth, CDP-diacylglycerol--glycerol-3-phosphate 3-phosphatidyltransferase synthesizes phosphatidylglycerophosphate (PGP). Sixth, phosphatidylglycerophosphatase and protein-tyrosine phosphatase dephosphorylates PGP to form phosphatidylglycerol (PG). Last, cardiolipin synthase catalyzes the synthesis of cardiolipin by transferring a phosphatidyl group from a second CDP-diacylglycerol to PG. It requires a divalent metal cation cofactor.

Proteins
Glycerol-3-phosphate dehydrogenase [NAD(+)], cytoplasmic (Gpd1, P13707); Glycerol-3-phosphate dehydrogenase [NAD(+)], cytoplasmic (Gpd1, Q5DTS5); 1-Acyl-sn-glycerol-3-phosphate acyltransferase epsilon (Agpat5, Q9D1E8); 1-acyl-sn-glycerol-3-phosphate acyltransferase epsilon (Agpat5, Q8CGN6); Phosphatidate cytidylyltransferase 2 (Cds2, Q99L43); Phosphatidate cytidylyltransferase 2 (Cds2, Q6NSU1); CDP-diacylglycerol--glycerol-3-phosphate 3-phosphatidyltransferase, mitochondrial (Pgs1, Q8BHF7); CDP-diacylglycerol--glycerol-3-phosphate 3-phosphatidyltransferase, mitochondrial (Pgs1, Q8R4R7); Phosphatidylglycerophosphatase and protein-tyrosine phosphatase 1 (Ptpmt1, Q66GT5); Phosphatidylglycerophosphatase and protein-tyrosine phosphatase 1 (Ptpmt1, Q9D622); Glycerol-3-phosphate acyltransferase; Cardiolipin synthase

Genes in the diagram
Gpam, Crls1

Metabolites
CDP-DG(14:0/18:0); Coenzyme A; Cytidine monophosphate; Cytidine triphosphate; Dihydroxyacetone phosphate; Eicosadienoyl-CoA; Glycerol 3-phosphate; Hydrogen Ion; LysoPA(18:4(6Z,9Z,12Z,15Z)/0:0); NAD; NADH; PA(18:4(6Z,9Z,12Z,15Z)/20:2(11Z,14Z)); PG(16:0/16:0); Phosphate; Pyrophosphate; Stearidonoyl-CoA; Water

Reactions among these elements
1. Dihydroxyacetone phosphate + NADH => Glycerol 3-phosphate + NAD; enzyme: Glycerol-3-phosphate dehydrogenase [NAD(+)], cytoplasmic (Gpd1)
2. Stearidonoyl-CoA + Glycerol 3-phosphate => Coenzyme A + LysoPA(18:4(6Z,9Z,12Z,15Z)/0:0); enzyme: Glycerol-3-phosphate acyltransferase (Gpam)
3. LysoPA(18:4(6Z,9Z,12Z,15Z)/0:0) + Eicosadienoyl-CoA => Coenzyme A + PA(18:4(6Z,9Z,12Z,15Z)/20:2(11Z,14Z)); enzyme: 1-Acyl-sn-glycerol-3-phosphate acyltransferase epsilon

References
PMID 3027100, PMID 3755721, PMID 3015943, PMID 1721057, PMID 16682971, PMID 16141072